Pathway: Flagellar assembly - Chlamydia trachomatis RC-F(s)/342
KEGG pathway ctfs02040
Organism: Chlamydia trachomatis RC-F(s)/342 (Prokaryotes > Bacteria > Chlamydiota > Chlamydia)
Derived from the reference map by orthology, which does not show that the pathway is active here.
Class: Cellular Processes > Cell motility

Genes:
* CTRC342_03865: type III secretion system protein [K02409]
* CTRC342_03860: hypothetical protein [K02411]
* CTRC342_03855: type III secretion system ATPase [K02412; EC 7.4.2.8]
* CTRC342_03610: type III secretion system protein [K02417]
* CTRC342_00315: type III secretion system protein [K02400]
* CTRC342_03285: RNA polymerase sigma factor [K03086]
* CTRC342_03255: RNA polymerase factor sigma-54 [K03092]
* CTRC342_00320: RNA polymerase sigma factor sigma-28 [K02405]
